Nitrogen metabolism in Acinetobacter baumannii ABNIH16
Subsystem of AGORA2 Acinetobacter baumannii ABNIH16, a genome-scale metabolic model of Acinetobacter baumannii ABNIH16, version 2.01. It holds 3 reactions and 2 genes.

- H+ + NADH + Nitrate => H2O + NAD+ + Nitrite in the cytosol. nitrate reductase NADH (EC 1.7.1.1), encoded by 1094480.3.1691_34.peg.
- H+ + NADPH + Nitrate => H2O + NADP+ + Nitrite in the cytosol. nitrate reductase NADPH (EC 1.7.1.3), encoded by 1094480.3.1691_34.peg.
- H2O + 2 H+ + (-)-Ureidoglycolate => CO2 + glyoxylate + 2 Ammonium in the cytosol. Ureidoglycolate hydrolase (EC 3.5.3.19), encoded by ABNIH16_RS32760.